Cardiolipin Biosynthesis CL(18:1(9Z)/18:1(9Z)/14:0/22:5(7Z,10Z,13Z,16Z,19Z)) (SMP0652724)

Organism: Rattus norvegicus
Category: Metabolite Pathway / Metabolic
Propagated by homology from SMP0214585

Summary
Cardiolipin (CL) is an important component of the inner mitochondrial membrane where it constitutes about 20% of the total lipid composition. It is essential for the optimal function of numerous enzymes that are involved in mitochondrial energy metabolism (Wikipedia). Cardiolipin biosynthesis occurs mainly in the mitochondria, but there also exists an alternative synthesis route for CDP-diacylglycerol that takes place in the endoplasmic reticulum. This second route may supplement this pathway. All membrane-localized enzymes are coloured dark green in the image. First, dihydroxyacetone phosphate (or glycerone phosphate) from glycolysis is used by the cytosolic enzyme glycerol-3-phosphate dehydrogenase [NAD(+)] to synthesize sn-glycerol 3-phosphate. Second, the mitochondrial outer membrane enzyme glycerol-3-phosphate acyltransferase esterifies an acyl-group to the sn-1 position of sn-glycerol 3-phosphate to form 1-acyl-sn-glycerol 3-phosphate (lysophosphatidic acid or LPA). Third, the enzyme 1-acyl-sn-glycerol-3-phosphate acyltransferase converts LPA into phosphatidic acid (PA or 1,2-diacyl-sn-glycerol 3-phosphate) by esterifying an acyl-group to the sn-2 position of the glycerol backbone. PA is then transferred to the inner mitochondrial membrane to continue cardiolipin synthesis. Fourth, magnesium-dependent phosphatidate cytidylyltransferase catalyzes the conversion of PA into CDP-diacylglycerol. Fifth, CDP-diacylglycerol--glycerol-3-phosphate 3-phosphatidyltransferase synthesizes phosphatidylglycerophosphate (PGP). Sixth, phosphatidylglycerophosphatase and protein-tyrosine phosphatase dephosphorylates PGP to form phosphatidylglycerol (PG). Last, cardiolipin synthase catalyzes the synthesis of cardiolipin by transferring a phosphatidyl group from a second CDP-diacylglycerol to PG. It requires a divalent metal cation cofactor.

References
PMID 15057822, PMID 22673903, PMID 15489334, PMID 15632090